Fatty acid elongation in Polaromonas naphthalenivorans CJ2
Subsystem of KBase model GCF_000015505.1, a genome-scale metabolic model of Polaromonas naphthalenivorans CJ2. It holds 18 reactions and 22 genes.
The model file names no subsystems; reactions are grouped by the subsystem or pathway that their identifiers have in BiGG, VMH, KEGG or MetaCyc, so a group may be only a fragment of its pathway.

- NAD + (S)-3-Hydroxyhexadecanoyl-CoA <=> NADH + H+ + 3-Oxopalmitoyl-CoA in the cytosol. (S)-3-Hydroxyhexadecanoyl-CoA:NAD+ oxidoreductase (EC 1.1.1.211, 1.1.1.35), encoded by PNAP_RS08035 and PNAP_RS17360 and PNAP_RS10710 and PNAP_RS09600 and PNAP_RS09220 and PNAP_RS03965. KEGG R04737.
- Acetyl-CoA + Myristoyl-CoA <=> CoA + 3-Oxopalmitoyl-CoA in the cytosol. myristoyl-CoA:acetylCoA C-myristoyltransferase (EC 2.3.1.155, 2.3.1.16), encoded by PNAP_RS14005 and PNAP_RS17350 and PNAP_RS05805 and PNAP_RS00315 and PNAP_RS02270 and PNAP_RS09225. KEGG R03991.
- Acetyl-CoA + Hexanoyl-CoA <=> CoA + 3-Oxooctanoyl-CoA in the cytosol. Hexanoyl-CoA:acetyl-CoA C-acyltransferase (EC 2.3.1.16), encoded by PNAP_RS14005 and PNAP_RS17350 and PNAP_RS05805 and PNAP_RS00315 and PNAP_RS02270 and PNAP_RS09225. KEGG R04747.
- NAD + (S)-Hydroxyoctanoyl-CoA <=> NADH + H+ + 3-Oxooctanoyl-CoA in the cytosol. (S)-Hydroxyoctanoyl-CoA:NAD+ oxidoreductase (EC 1.1.1.211, 1.1.1.35), encoded by PNAP_RS08035 and PNAP_RS17360 and PNAP_RS10710 and PNAP_RS09600 and PNAP_RS09220 and PNAP_RS03965. KEGG R04745.
- (S)-Hydroxydecanoyl-CoA <=> H2O + (2E)-Decenoyl-CoA in the cytosol. (S)-Hydroxydecanoyl-CoA hydro-lyase (EC 4.2.1.17, 4.2.1.74), encoded by PNAP_RS17360 and PNAP_RS17345 and PNAP_RS18065 and PNAP_RS09595 and PNAP_RS10710 and PNAP_RS10055 and PNAP_RS06115 and PNAP_RS03000 and PNAP_RS09220 and PNAP_RS10675. KEGG R04744.
- (S)-3-Hydroxydodecanoyl-CoA <=> H2O + (2E)-Dodecenoyl-CoA in the cytosol. (S)-3-Hydroxydodecanoyl-CoA hydro-lyase (EC 4.2.1.17, 4.2.1.74), encoded by PNAP_RS17345 and PNAP_RS17360 and PNAP_RS18065 and PNAP_RS09595 and PNAP_RS10710 and PNAP_RS10055 and PNAP_RS06115 and PNAP_RS03000 and PNAP_RS09220 and PNAP_RS10675. KEGG R04170.
- NAD + (S)-3-Hydroxytetradecanoyl-CoA <=> NADH + H+ + 3-Oxotetradecanoyl-CoA in the cytosol. (S)-3-Hydroxytetradecanoyl-CoA:NAD+ oxidoreductase (EC 1.1.1.211, 1.1.1.35), encoded by PNAP_RS08035 and PNAP_RS17360 and PNAP_RS10710 and PNAP_RS09600 and PNAP_RS09220 and PNAP_RS03965. KEGG R04739.
- Acetyl-CoA + Lauroyl-CoA <=> CoA + 3-Oxotetradecanoyl-CoA in the cytosol. Lauroyl-CoA:acetyl-CoA C-acyltransferase (EC 2.3.1.16), encoded by PNAP_RS14005 and PNAP_RS17350 and PNAP_RS05805 and PNAP_RS00315 and PNAP_RS02270 and PNAP_RS09225. KEGG R03858.
- (S)-3-Hydroxyhexadecanoyl-CoA <=> H2O + (2E)-Hexadecenoyl-CoA in the cytosol. (S)-3-Hydroxyhexadecanoyl-CoA hydro-lyase (EC 4.2.1.17, 4.2.1.74), encoded by PNAP_RS17360 and PNAP_RS17345 and PNAP_RS18065 and PNAP_RS09595 and PNAP_RS10710 and PNAP_RS10055 and PNAP_RS06115 and PNAP_RS03000 and PNAP_RS09220 and PNAP_RS10675. KEGG R04738.
- NAD + (S)-Hydroxydecanoyl-CoA <=> NADH + H+ + 3-Oxodecanoyl-CoA in the cytosol. (S)-Hydroxydecanoyl-CoA:NAD+ oxidoreductase (EC 1.1.1.211, 1.1.1.35), encoded by PNAP_RS08035 and PNAP_RS17360 and PNAP_RS10710 and PNAP_RS09600 and PNAP_RS09220 and PNAP_RS03965. KEGG R04743.
- Acetyl-CoA + Octanoyl-CoA <=> CoA + 3-Oxodecanoyl-CoA in the cytosol. Octanoyl-CoA:acetyl-CoA C-acyltransferase (EC 2.3.1.16), encoded by PNAP_RS14005 and PNAP_RS05805 and PNAP_RS17350 and PNAP_RS00315 and PNAP_RS02270 and PNAP_RS09225. KEGG R03778.
- (S)-Hydroxyoctanoyl-CoA <=> H2O + (2E)-Octenoyl-CoA in the cytosol. (S)-Hydroxyoctanoyl-CoA hydro-lyase (EC 4.2.1.17, 4.2.1.74), encoded by PNAP_RS17345 and PNAP_RS17360 and PNAP_RS18065 and PNAP_RS09595 and PNAP_RS10710 and PNAP_RS10055 and PNAP_RS06115 and PNAP_RS03000 and PNAP_RS09220 and PNAP_RS10675. KEGG R04746.
- Acetyl-CoA + Decanoyl-CoA <=> CoA + 3-Oxododecanoyl-CoA in the cytosol. Decanoyl-CoA:acetyl-CoA C-acyltransferase (EC 2.3.1.16), encoded by PNAP_RS14005 and PNAP_RS17350 and PNAP_RS05805 and PNAP_RS00315 and PNAP_RS02270 and PNAP_RS09225. KEGG R04742.
- NAD + (S)-3-Hydroxydodecanoyl-CoA <=> NADH + H+ + 3-Oxododecanoyl-CoA in the cytosol. (S)-3-Hydroxydodecanoyl-CoA:NAD+ oxidoreductase (EC 1.1.1.211, 1.1.1.35), encoded by PNAP_RS08035 and PNAP_RS17360 and PNAP_RS10710 and PNAP_RS09600 and PNAP_RS09220 and PNAP_RS03965. KEGG R04741.
- NAD + (S)-Hydroxyhexanoyl-CoA <=> NADH + H+ + 3-Oxohexanoyl-CoA in the cytosol. (S)-Hydroxyhexanoyl-CoA:NAD+ oxidoreductase (EC 1.1.1.211, 1.1.1.35), encoded by PNAP_RS08035 and PNAP_RS17360 and PNAP_RS10710 and PNAP_RS09600 and PNAP_RS09220 and PNAP_RS03965. KEGG R04748.
- Acetyl-CoA + Butyryl-CoA <=> CoA + 3-Oxohexanoyl-CoA in the cytosol. butanoyl-CoA:acetyl-CoA C-butanoyltransferase (EC 2.3.1.16, 2.3.1.9), encoded by (PNAP_RS14005 and PNAP_RS05805 and PNAP_RS17350 and PNAP_RS00315 and PNAP_RS02270 and PNAP_RS09225) or (PNAP_RS04310 and PNAP_RS14005 and PNAP_RS05805 and PNAP_RS17350 and PNAP_RS00315 and PNAP_RS03960 and PNAP_RS09225 and PNAP_RS10715). KEGG R01177.
- (S)-3-Hydroxytetradecanoyl-CoA <=> H2O + (2E)-Tetradecenoyl-CoA in the cytosol. (S)-3-Hydroxytetradecanoyl-CoA hydro-lyase (EC 4.2.1.17, 4.2.1.74), encoded by PNAP_RS17360 and PNAP_RS17345 and PNAP_RS18065 and PNAP_RS09595 and PNAP_RS10710 and PNAP_RS10055 and PNAP_RS06115 and PNAP_RS03000 and PNAP_RS09220 and PNAP_RS10675. KEGG R04740.
- (S)-Hydroxyhexanoyl-CoA => H2O + (2E)-Hexenoyl-CoA in the cytosol. (S)-Hydroxyhexanoyl-CoA hydro-lyase (EC 4.2.1.-, 4.2.1.17, 4.2.1.74), no gene assigned. KEGG R04749.

Genes: PNAP_RS08035, PNAP_RS17360, PNAP_RS10710, PNAP_RS09600, PNAP_RS09220, PNAP_RS03965, PNAP_RS14005, PNAP_RS17350, PNAP_RS05805, PNAP_RS00315, PNAP_RS02270, PNAP_RS09225, PNAP_RS17345, PNAP_RS18065, PNAP_RS09595, PNAP_RS10055, PNAP_RS06115, PNAP_RS03000, PNAP_RS10675, PNAP_RS04310, PNAP_RS03960, PNAP_RS10715